Selenoamino acid metabolism in an organism or community that the file does not name
Subsystem of SRR9222049.asm1 (Gibbons-Lab/2021_microbiome_course_data), a genome-scale metabolic model of an organism or community that the file does not name. It holds 4 reactions and 3 genes.
The model file names no subsystems; reactions are grouped by the subsystem or pathway that their identifiers have in BiGG, VMH, KEGG or MetaCyc, so a group may be only a fragment of its pathway.

1. Selenate adenylyltransferase, EC 2.7.7.4
   ATP + H+ + Selenate → Adenylylselenate + Diphosphate  (cytosol)
   Genes: k141_44_12

2. Adenylyl-selenate kinase, EC 2.7.1.25
   Adenylylselenate + ATP → 3'-Phosphoadenylylselenate + ADP + H+  (cytosol)
   Genes: k141_44_12

3. O3-Acetyl-L-serine acetate-lyase (adding hydrogen sulfide), cytosol, EC 2.5.1.47
   O-Acetyl-L-serine + Selenide → Acetate + Selenocysteine  (cytosol)
   Genes: k141_22_5

4. Selenocysteine lyase (nadph)
   NADPH + Selenocysteine → L-Alanine + NADP+ + Selenide  (cytosol)
   Genes: k141_26_15